A KEGG organism pathway
Organism: Roseomonas marmotae (Prokaryotes > Bacteria > Alphaproteobacteria > Roseomonas)
The steps and any description are KEGG's general ones. This genome's genes are matched to them by orthology.
Only part of this genome's gene assignments is listed here. (part 3 of 3)

Further reactions
  N-Acetyl-L-glutamate 5-semialdehyde <=> N-Acetyl-L-glutamate 5-phosphate. N-Acetyl-L-glutamate 5-semialdehyde + Orthophosphate + NADP+ <=> N-Acetyl-L-glutamate 5-phosphate + NADPH + H+ (R03443, EC 1.2.1.38). Catalysed by N-acetyl-gamma-glutamyl-phosphate reductase: argC (IAI58_13155).
  L-Ornithine <=> Putrescine. L-Ornithine <=> Putrescine + CO2 (R00670, EC 4.1.1.17). Catalysed by ornithine decarboxylase: IAI58_04935.
  S-Adenosylmethioninamine + Putrescine <=> Spermidine. S-Adenosylmethioninamine + Putrescine <=> 5'-Methylthioadenosine + Spermidine (R01920, EC 2.5.1.16). Catalysed by spermidine synthase: speE (IAI58_12755).
  sn-Glycerol 3-phosphate <=> Glycerone phosphate. sn-Glycerol 3-phosphate + NAD+ <=> Glycerone phosphate + NADH + H+ (R00842, EC 1.1.1.94). Catalysed by glycerol-3-phosphate dehydrogenase (NAD(P)+): IAI58_07625.
  sn-Glycerol 3-phosphate <=> Glycerone phosphate. sn-Glycerol 3-phosphate + NADP+ <=> Glycerone phosphate + NADPH + H+ (R00844, EC 1.1.1.94). Catalysed by glycerol-3-phosphate dehydrogenase (NAD(P)+): IAI58_07625.
  sn-Glycerol 3-phosphate <=> 1-Acyl-sn-glycerol 3-phosphate. Acyl phosphate + sn-Glycerol 3-phosphate <=> 1-Acyl-sn-glycerol 3-phosphate + Orthophosphate (R12241, EC 2.3.1.275). Catalysed by acyl phosphate:glycerol-3-phosphate acyltransferase: plsY (IAI58_11685).
  D-Ribulose 5-phosphate <=> D-Xylulose 5-phosphate (R01529, EC 5.1.3.1). Catalysed by ribulose-phosphate 3-epimerase: IAI58_01765.
  2-Polyprenyl-6-methoxy-1,4-benzoquinone <=> 2-Polyprenyl-3-methyl-6-methoxy-1,4-benzoquinone. 2-Polyprenyl-6-methoxy-1,4-benzoquinone + S-Adenosyl-L-methionine <=> 2-Polyprenyl-3-methyl-6-methoxy-1,4-benzoquinone + S-Adenosyl-L-homocysteine (R08774). Catalysed by demethylmenaquinone methyltransferase / 2-methoxy-6-polyprenyl-1,4-benzoquinol methylase: IAI58_02805.
  D-Fructose 6-phosphate <=> D-Fructose 1,6-bisphosphate. ATP + D-Fructose 6-phosphate <=> ADP + D-Fructose 1,6-bisphosphate (R00756, EC 2.7.1.11). Catalysed by 6-phosphofructokinase 2: IAI58_02055, IAI58_20485.
  D-Fructose 1,6-bisphosphate <=> Glycerone phosphate + D-Glyceraldehyde 3-phosphate (R01068, EC 4.1.2.13). Catalysed by fructose-bisphosphate aldolase, class II: fbaA (IAI58_21605); fructose-bisphosphate aldolase, class I: IAI58_12070.
  D-Glyceraldehyde 3-phosphate <=> Glycerone phosphate (R01015, EC 5.3.1.1). Catalysed by triosephosphate isomerase (TIM): IAI58_10445.
  D-Glyceraldehyde 3-phosphate <=> 3-Phospho-D-glyceroyl phosphate. D-Glyceraldehyde 3-phosphate + Orthophosphate + NAD+ <=> 3-Phospho-D-glyceroyl phosphate + NADH + H+ (R01061, EC 1.2.1.12). Catalysed by glyceraldehyde 3-phosphate dehydrogenase (phosphorylating): gap (IAI58_11820).
  D-Glyceraldehyde 3-phosphate + D-Fructose 6-phosphate <=> D-Erythrose 4-phosphate + D-Xylulose 5-phosphate. D-Fructose 6-phosphate + D-Glyceraldehyde 3-phosphate <=> D-Erythrose 4-phosphate + D-Xylulose 5-phosphate (R01067, EC 2.2.1.1). Catalysed by transketolase: tkt (IAI58_11815).
  D-Glyceraldehyde 3-phosphate + Sedoheptulose 7-phosphate <=> D-Xylulose 5-phosphate + D-Ribose 5-phosphate. Sedoheptulose 7-phosphate + D-Glyceraldehyde 3-phosphate <=> D-Ribose 5-phosphate + D-Xylulose 5-phosphate (R01641, EC 2.2.1.1). Catalysed by transketolase: tkt.
  D-Ribose 5-phosphate <=> 5-Phospho-alpha-D-ribose 1-diphosphate. ATP + D-Ribose 5-phosphate <=> AMP + 5-Phospho-alpha-D-ribose 1-diphosphate (R01049, EC 2.7.6.1). Catalysed by ribose-phosphate pyrophosphokinase: IAI58_14450.
  D-Ribose 5-phosphate <=> D-Ribulose 5-phosphate (R01056, EC 5.3.1.6). Catalysed by ribose 5-phosphate isomerase B: rpiB (IAI58_10090).
  D-Glyceraldehyde 3-phosphate + Sedoheptulose 7-phosphate <=> D-Erythrose 4-phosphate + D-Fructose 6-phosphate. Sedoheptulose 7-phosphate + D-Glyceraldehyde 3-phosphate <=> D-Erythrose 4-phosphate + D-Fructose 6-phosphate (R08575, EC 2.2.1.2). Catalysed by transaldolase: fsa (IAI58_05695).
  D-Fructose 6-phosphate <=> D-Fructose 1,6-bisphosphate. D-Fructose 1,6-bisphosphate + H2O <=> D-Fructose 6-phosphate + Orthophosphate (R00762, EC 3.1.3.11). Catalysed by fructose-1,6-bisphosphatase II / sedoheptulose-1,7-bisphosphatase: glpX (IAI58_13065).
  2-Oxoadipate <=> Glutaryl-CoA. 2-Oxoadipate + CoA + NAD+ <=> Glutaryl-CoA + CO2 + NADH + H+ (R01933, EC 1.2.1.-). Catalysed by dihydrolipoyl dehydrogenase: IAI58_05680, lpdA; 2-oxoglutarate dehydrogenase E2 component (dihydrolipoamide succinyltransferase): odhB, IAI58_14675.
  Glutaryl-CoA <=> Crotonoyl-CoA. Glutaryl-CoA + Electron-transferring flavoprotein <=> Crotonoyl-CoA + Reduced electron-transferring flavoprotein + CO2 (R02488, EC 1.3.8.6). Catalysed by glutaryl-CoA dehydrogenase: IAI58_01275.
  Indole <=> L-Tryptophan. L-Serine + Indole <=> L-Tryptophan + H2O (R00674, EC 4.2.1.20). Catalysed by tryptophan synthase alpha chain: IAI58_00425; tryptophan synthase beta chain: trpB.
  S-Adenosyl-L-methionine <=> S-Adenosylmethioninamine. S-Adenosyl-L-methionine + H+ <=> S-Adenosylmethioninamine + CO2 (R00178, EC 4.1.1.50). Catalysed by S-adenosylmethionine decarboxylase: speD (IAI58_12760).
  L-Arginine <=> Urea + L-Ornithine. L-Arginine + H2O <=> L-Ornithine + Urea (R00551, EC 3.5.3.1). Catalysed by arginase: rocF (IAI58_21840).
  Prephenate <=> 3-(4-Hydroxyphenyl)pyruvate. Prephenate + NAD+ <=> 3-(4-Hydroxyphenyl)pyruvate + CO2 + NADH + H+ (R01728, EC 1.3.1.12). Catalysed by cyclohexadieny/prephenate dehydrogenase: IAI58_06625.
  Isocitrate <=> Oxalosuccinate. Isocitrate + NADP+ <=> Oxalosuccinate + NADPH + H+ (R01899, EC 1.1.1.42). Catalysed by isocitrate dehydrogenase: IAI58_10605.
  Oxalosuccinate <=> 2-Oxoglutarate. Oxalosuccinate <=> 2-Oxoglutarate + CO2 (R00268, EC 1.1.1.42). Catalysed by isocitrate dehydrogenase: IAI58_10605.
  (S)-Malate <=> Fumarate. (S)-Malate <=> Fumarate + H2O (R01082, EC 4.2.1.2). Catalysed by fumarate hydratase, class I: IAI58_08845; fumarate hydratase subunit alpha: IAI58_17710; fumarate hydratase subunit beta: IAI58_17715; fumarate hydratase, class II: IAI58_08825.
  alpha-D-Glucose 6-phosphate <=> beta-D-Glucose 6-phosphate (R02739, EC 5.3.1.9). Catalysed by glucose-6-phosphate isomerase: pgi (IAI58_06315).
  beta-D-Glucose 6-phosphate <=> D-Glucono-1,5-lactone 6-phosphate. beta-D-Glucose 6-phosphate + NADP+ <=> D-Glucono-1,5-lactone 6-phosphate + NADPH + H+ (R02736, EC 1.1.1.363, 1.1.1.49). Catalysed by glucose-6-phosphate 1-dehydrogenase: zwf (IAI58_04600).
  D-Glucono-1,5-lactone 6-phosphate <=> 6-Phospho-D-gluconate. D-Glucono-1,5-lactone 6-phosphate + H2O <=> 6-Phospho-D-gluconate (R02035, EC 3.1.1.31). Catalysed by 6-phosphogluconolactonase: IAI58_02565.
  beta-D-Glucose 6-phosphate <=> D-Glucono-1,5-lactone 6-phosphate. beta-D-Glucose 6-phosphate + NAD+ <=> D-Glucono-1,5-lactone 6-phosphate + NADH + H+ (R10907, EC 1.1.1.363). Catalysed by glucose-6-phosphate 1-dehydrogenase: zwf.
  alpha-D-Glucose 6-phosphate <=> beta-D-Fructose 6-phosphate (R02740, EC 5.3.1.9). Catalysed by glucose-6-phosphate isomerase: pgi.
  alpha-D-Glucose 6-phosphate <=> D-Fructose 6-phosphate (R13199, EC 5.3.1.9). Catalysed by glucose-6-phosphate isomerase: pgi.
  D-Glucose 6-phosphate <=> D-Glucose. ATP + D-Glucose <=> ADP + D-Glucose 6-phosphate (R00299, EC 2.7.1.2). Catalysed by glucokinase: glk (IAI58_20480).
  D-Glucono-1,5-lactone <=> D-Gluconic acid. D-Glucono-1,5-lactone + H2O <=> D-Gluconic acid (R01519, EC 3.1.1.17). Catalysed by gluconolactonase: IAI58_00445, IAI58_02045, IAI58_04950, IAI58_17355, IAI58_22530.
  D-Glucose <=> D-Glucono-1,5-lactone. D-Glucose + Ubiquinone <=> D-Glucono-1,5-lactone + Ubiquinol (R06620, EC 1.1.5.2). Catalysed by quinoprotein glucose dehydrogenase: IAI58_04065.
  D-Glucose 6-phosphate <=> D-Fructose 6-phosphate (R00771, EC 5.3.1.9). Catalysed by glucose-6-phosphate isomerase: pgi.
  D-Glucose 6-phosphate <=> 1D-myo-Inositol 3-phosphate (R07324, EC 5.5.1.4). Catalysed by myo-inositol-1-phosphate synthase: IAI58_17275.
  1D-myo-Inositol 3-phosphate <=> myo-Inositol. 1D-myo-Inositol 3-phosphate + H2O <=> myo-Inositol + Orthophosphate (R01187, EC 3.1.3.25). Catalysed by myo-inositol-1(or 4)-monophosphatase: IAI58_04625, IAI58_08550.
  Starch <=> D-Glucose 1-phosphate. Starch + Orthophosphate <=> Amylose + D-Glucose 1-phosphate (R02111, EC 2.4.1.1). Catalysed by glycogen phosphorylase: IAI58_03420; 4-alpha-glucanotransferase: malQ (IAI58_12495).
  Starch <=> Maltose + Dextrin. Starch <=> Dextrin + Maltose (R02112, EC 3.2.1.1). Catalysed by maltose alpha-D-glucosyltransferase / alpha-amylase: treS (IAI58_12475), IAI58_15940.
  Maltodextrin <=> Maltose. Maltodextrin + H2O <=> Maltose (R11262, EC 3.2.1.1). Catalysed by maltose alpha-D-glucosyltransferase / alpha-amylase: treS, IAI58_15940.
  L-Homoserine <=> O-Succinyl-L-homoserine. Succinyl-CoA + L-Homoserine <=> CoA + O-Succinyl-L-homoserine (R01777, EC 2.3.1.46). Catalysed by homoserine O-acetyltransferase/O-succinyltransferase: IAI58_06640, IAI58_08020, IAI58_13190, IAI58_15980.
  Succinate <=> Succinyl-CoA. ATP + Succinate + CoA <=> ADP + Orthophosphate + Succinyl-CoA (R00405, EC 6.2.1.5). Catalysed by succinyl-CoA synthetase alpha subunit: sucD (IAI58_05660); succinyl-CoA synthetase beta subunit: sucC (IAI58_05655).
  Succinate <=> Fumarate. Quinone + Succinate <=> Hydroquinone + Fumarate (R02164, EC 1.3.5.1). Catalysed by succinate dehydrogenase flavoprotein subunit: IAI58_05625; succinate dehydrogenase iron-sulfur subunit: IAI58_05630; succinate dehydrogenase cytochrome b subunit: sdhC (IAI58_05615); succinate dehydrogenase membrane anchor subunit: sdhD (IAI58_05620).
  Succinate <=> Succinyl-CoA. Succinyl-CoA + Acetate <=> Acetyl-CoA + Succinate (R10343, EC 2.8.3.18). Catalysed by succinyl-CoA:acetate CoA-transferase: IAI58_20550.
  L-Threonine <=> Glycine. L-Threonine <=> Glycine + Acetaldehyde (R00751, EC 4.1.2.48). Catalysed by threonine aldolase: IAI58_10455.
  L-Threonine <=> 2-Oxobutanoate. L-Threonine <=> 2-Oxobutanoate + Ammonia (R00996, EC 4.3.1.19). Catalysed by threonine dehydratase: IAI58_01010, IAI58_07960, IAI58_14230.
  (3R,2'S)-Myxol 2'-alpha-L-fucoside <=> (3S,2'S)-4-Ketomyxol 2'-alpha-L-fucoside. (3R,2'S)-Myxol 2'-alpha-L-fucoside + 2 Reduced acceptor + 2 Oxygen <=> (3S,2'S)-4-Ketomyxol 2'-alpha-L-fucoside + 2 Acceptor + 3 H2O (R07557, EC 1.14.99.64). Catalysed by beta-carotene/zeaxanthin 4-ketolase: IAI58_06190.
  Links Echinenone and 3'-Hydroxyechinenone. Echinenone + 2 Reduced ferredoxin + H+ + Oxygen <=> 3'-Hydroxyechinenone + 2 Oxidized ferredoxin + H2O (R07561, EC 1.14.15.24). Catalysed by beta-carotene 3-hydroxylase: IAI58_06215.
  Links 3'-Hydroxyechinenone and Phoenicoxanthin. 3'-Hydroxyechinenone + 2 Reduced acceptor + 2 Oxygen <=> Phoenicoxanthin + 2 Acceptor + 3 H2O (R07566, EC 1.14.99.64). Catalysed by beta-carotene/zeaxanthin 4-ketolase: IAI58_06190.
  Links 3'-Hydroxyechinenone and Adonixanthin. 3'-Hydroxyechinenone + 2 Reduced ferredoxin + H+ + Oxygen <=> Adonixanthin + 2 Oxidized ferredoxin + H2O (R07569, EC 1.14.15.24). Catalysed by beta-carotene 3-hydroxylase: IAI58_06215.
  Adonixanthin <=> Astaxanthin. Adonixanthin + 2 Reduced acceptor + 2 Oxygen <=> Astaxanthin + 2 Acceptor + 3 H2O (R07573, EC 1.14.99.64). Catalysed by beta-carotene/zeaxanthin 4-ketolase: IAI58_06190.
  Echinenone <=> 3-Hydroxyechinenone. Echinenone + 2 Reduced ferredoxin + H+ + Oxygen <=> 3-Hydroxyechinenone + 2 Oxidized ferredoxin + H2O (R07562, EC 1.14.15.24). Catalysed by beta-carotene 3-hydroxylase: IAI58_06215.
  3-Hydroxyechinenone <=> Phoenicoxanthin. 3-Hydroxyechinenone + 2 Reduced acceptor + 2 Oxygen <=> Phoenicoxanthin + 2 Acceptor + 3 H2O (R07567, EC 1.14.99.63). Catalysed by beta-carotene/zeaxanthin 4-ketolase: IAI58_06190.
  3-Hydroxyechinenone <=> Adonixanthin. 3-Hydroxyechinenone + 2 Reduced ferredoxin + H+ + Oxygen <=> Adonixanthin + 2 Oxidized ferredoxin + H2O (R07570, EC 1.14.15.24). Catalysed by beta-carotene 3-hydroxylase: IAI58_06215.
  Zeaxanthin <=> Adonixanthin. Zeaxanthin + 2 Reduced acceptor + 2 Oxygen <=> Adonixanthin + 2 Acceptor + 3 H2O (R07571, EC 1.14.99.64). Catalysed by beta-carotene/zeaxanthin 4-ketolase: IAI58_06190.
  Links beta-Cryptoxanthin and 3'-Hydroxyechinenone. beta-Cryptoxanthin + 2 Reduced acceptor + 2 Oxygen <=> 3'-Hydroxyechinenone + 2 Acceptor + 3 H2O (R07564, EC 1.14.99.63). Catalysed by beta-carotene/zeaxanthin 4-ketolase: IAI58_06190.
  beta-Cryptoxanthin <=> 3-Hydroxyechinenone. beta-Cryptoxanthin + 2 Reduced acceptor + 2 Oxygen <=> 3-Hydroxyechinenone + 2 Acceptor + 3 H2O (R07565, EC 1.14.99.64). Catalysed by beta-carotene/zeaxanthin 4-ketolase: IAI58_06190.
  Penicillin <=> 6-Aminopenicillanate. Penicillin + H2O <=> Carboxylate + 6-Aminopenicillanate (R02170, EC 3.5.1.11). Catalysed by penicillin G amidase: IAI58_09420, IAI58_10710.
  Penicillin <=> Penicilloic acid. Penicillin + H2O <=> Penicilloic acid (R06363, EC 3.5.2.6). Catalysed by beta-lactamase class A: bla (IAI58_16305).
  Fe-coproporphyrin III <=> Coproporphyrin III. Fe-coproporphyrin III + 2 H+ <=> Coproporphyrin III + Fe2+ (R11329, EC 4.99.1.9). Catalysed by protoporphyrin/coproporphyrin ferrochelatase: hemH, IAI58_08710.
  Aminofructose 6-phosphate <=> Iminoerythrose 4-phosphate. Aminofructose 6-phosphate + D-Ribose 5-phosphate <=> Iminoerythrose 4-phosphate + Sedoheptulose 7-phosphate (R06590, EC 2.2.1.1). Catalysed by transketolase: tkt.
  AMP <=> ADP. ATP + AMP <=> 2 ADP (R00127, EC 2.7.4.3). Catalysed by adenylate kinase: IAI58_04870.
  IMP <=> 1-(5'-Phosphoribosyl)-5-formamido-4-imidazolecarboxamide. IMP + H2O <=> 1-(5'-Phosphoribosyl)-5-formamido-4-imidazolecarboxamide (R01127, EC 3.5.4.10). Catalysed by phosphoribosylaminoimidazolecarboxamide formyltransferase / IMP cyclohydrolase: purH (IAI58_00350).
  IMP <=> Xanthosine 5'-phosphate. IMP + NAD+ + H2O <=> Xanthosine 5'-phosphate + NADH + H+ (R01130, EC 1.1.1.205). Catalysed by IMP dehydrogenase: guaB (IAI58_09045).
  Xanthosine 5'-phosphate <=> Xanthine. Xanthosine 5'-phosphate + Diphosphate <=> Xanthine + 5-Phospho-alpha-D-ribose 1-diphosphate (R02142, EC 2.4.2.22). Catalysed by xanthine phosphoribosyltransferase: gpt (IAI58_09465).
  Xanthosine 5'-phosphate <=> Xanthosine. Xanthosine 5'-phosphate + H2O <=> Xanthosine + Orthophosphate (R02719, EC 3.1.3.5). Catalysed by 5'-nucleotidase / UDP-sugar diphosphatase: IAI58_04235.
  L-Asparagine <=> L-Aspartate. L-Asparagine + H2O <=> L-Aspartate + Ammonia (R00485, EC 3.5.1.1). Catalysed by L-asparaginase: IAI58_02100, IAI58_21010; L-asparaginase / beta-aspartyl-peptidase: IAI58_14700.
  L-Asparagine <=> L-Aspartate. ATP + L-Aspartate + L-Glutamine + H2O <=> AMP + Diphosphate + L-Asparagine + L-Glutamate (R00578, EC 6.3.5.4). Catalysed by asparagine synthase (glutamine-hydrolysing): asnB (IAI58_06750), asnB (IAI58_13685).
  N-Acetylornithine <=> L-Ornithine. N-Acetylornithine + H2O <=> Acetate + L-Ornithine (R00669, EC 3.5.1.16). Catalysed by acetylornithine deacetylase: IAI58_06380, IAI58_11875, IAI58_21110.
  (S)-Lactate <=> Pyruvate. (S)-Lactate + NAD+ <=> Pyruvate + NADH + H+ (R00703, EC 1.1.1.27). Catalysed by L-lactate dehydrogenase: IAI58_20475.
  Ethanol <=> Acetaldehyde. Ethanol + NAD+ <=> Acetaldehyde + NADH + H+ (R00754, EC 1.1.1.1). Catalysed by S-(hydroxymethyl)glutathione dehydrogenase / alcohol dehydrogenase: IAI58_19625; alcohol dehydrogenase, propanol-preferring: IAI58_02655.
  5-Phosphoribosylamine <=> 5-Phospho-alpha-D-ribose 1-diphosphate. 5-Phosphoribosylamine + Diphosphate + L-Glutamate <=> L-Glutamine + 5-Phospho-alpha-D-ribose 1-diphosphate + H2O (R01072, EC 2.4.2.14). Catalysed by amidophosphoribosyltransferase: IAI58_06785.
  L-Leucine <=> 4-Methyl-2-oxopentanoate. L-Leucine + 2-Oxoglutarate <=> 4-Methyl-2-oxopentanoate + L-Glutamate (R01090, EC 2.6.1.42). Catalysed by branched-chain amino acid aminotransferase: IAI58_00380, IAI58_09200.
  Butanoyl-CoA <=> Crotonoyl-CoA. Butanoyl-CoA + FAD <=> FADH2 + Crotonoyl-CoA (R01175, EC 1.3.8.7). Catalysed by acyl-CoA dehydrogenase: IAI58_04055.
  Phenyllactate <=> Phenylpyruvate. Phenyllactate + NAD+ <=> Phenylpyruvate + NADH + H+ (R01370, EC 1.1.1.237). Catalysed by hydroxycarboxylate dehydrogenase B: IAI58_14260.
  Phenyllactate <=> Phenylpyruvate. Phenyllactate + NADP+ <=> Phenylpyruvate + NADPH + H+ (R01371, EC 1.1.1.237). Catalysed by hydroxycarboxylate dehydrogenase B: IAI58_14260.
  alpha-D-Glucose <=> beta-D-Glucose (R01602, EC 5.1.3.3). Catalysed by aldose 1-epimerase: IAI58_15425.
  beta-D-Glucose <=> beta-D-Glucose 6-phosphate. ATP + beta-D-Glucose <=> ADP + beta-D-Glucose 6-phosphate (R01600, EC 2.7.1.2). Catalysed by glucokinase: glk.
  Apo-[acyl-carrier protein] <=> Acyl-carrier protein. CoA + Apo-[acyl-carrier protein] <=> Adenosine 3',5'-bisphosphate + Acyl-carrier protein (R01625, EC 2.7.8.7). Catalysed by holo-[acyl-carrier protein] synthase: IAI58_10720.
  alpha-D-Glucose <=> alpha-D-Glucose 6-phosphate. ATP + alpha-D-Glucose <=> ADP + alpha-D-Glucose 6-phosphate (R01786, EC 2.7.1.2). Catalysed by glucokinase: glk.
  N-Acetylornithine <=> N-Acetyl-L-glutamate 5-semialdehyde. N-Acetylornithine + 2-Oxoglutarate <=> N-Acetyl-L-glutamate 5-semialdehyde + L-Glutamate (R02283, EC 2.6.1.11). Catalysed by acetylornithine/N-succinyldiaminopimelate aminotransferase: IAI58_15075.
  (S)-3-Hydroxybutanoyl-CoA <=> Crotonoyl-CoA. (S)-3-Hydroxybutanoyl-CoA <=> Crotonoyl-CoA + H2O (R03026, EC 4.2.1.17). Catalysed by enoyl-CoA hydratase: IAI58_16880.
  (S)-2-Methylbutanoyl-CoA <=> 2-Methylbut-2-enoyl-CoA. (S)-2-Methylbutanoyl-CoA + Acceptor <=> 2-Methylbut-2-enoyl-CoA + Reduced acceptor (R03172, EC 1.3.8.7). Catalysed by acyl-CoA dehydrogenase: IAI58_04055.
  (R)-3-(4-Hydroxyphenyl)lactate <=> 3-(4-Hydroxyphenyl)pyruvate. (R)-3-(4-Hydroxyphenyl)lactate + NAD+ <=> 3-(4-Hydroxyphenyl)pyruvate + NADH + H+ (R03337, EC 1.1.1.237). Catalysed by hydroxycarboxylate dehydrogenase B: IAI58_14260.
  (R)-3-(4-Hydroxyphenyl)lactate <=> 3-(4-Hydroxyphenyl)pyruvate. (R)-3-(4-Hydroxyphenyl)lactate + NADP+ <=> 3-(4-Hydroxyphenyl)pyruvate + NADPH + H+ (R03339, EC 1.1.1.237). Catalysed by hydroxycarboxylate dehydrogenase B: IAI58_14260.
  5-Phosphoribosylamine <=> 5'-Phosphoribosylglycinamide. ATP + 5-Phosphoribosylamine + Glycine <=> ADP + Orthophosphate + 5'-Phosphoribosylglycinamide (R04144, EC 6.3.4.13). Catalysed by phosphoribosylamine---glycine ligase: purD (IAI58_05915).
  5'-Phosphoribosylglycinamide <=> 5'-Phosphoribosyl-N-formylglycinamide. 10-Formyltetrahydrofolate + 5'-Phosphoribosylglycinamide <=> Tetrahydrofolate + 5'-Phosphoribosyl-N-formylglycinamide (R04325, EC 2.1.2.2). Catalysed by phosphoribosylglycinamide formyltransferase 1: IAI58_01680.
  5'-Phosphoribosyl-N-formylglycinamide <=> 2-(Formamido)-N1-(5'-phosphoribosyl)acetamidine. ATP + 5'-Phosphoribosyl-N-formylglycinamide + L-Glutamine + H2O <=> ADP + Orthophosphate + 2-(Formamido)-N1-(5'-phosphoribosyl)acetamidine + L-Glutamate (R04463, EC 6.3.5.3). Catalysed by phosphoribosylformylglycinamidine synthase subunit PurS: purS (IAI58_00530); phosphoribosylformylglycinamidine synthase subunit PurQ / glutaminase: purQ; phosphoribosylformylglycinamidine synthase subunit PurL: purL (IAI58_00580).
  2-(Formamido)-N1-(5'-phosphoribosyl)acetamidine <=> Aminoimidazole ribotide. ATP + 2-(Formamido)-N1-(5'-phosphoribosyl)acetamidine <=> ADP + Orthophosphate + Aminoimidazole ribotide (R04208, EC 6.3.3.1). Catalysed by phosphoribosylformylglycinamidine cyclo-ligase: IAI58_01685.
  Aminoimidazole ribotide <=> 5-Carboxyamino-1-(5-phospho-D-ribosyl)imidazole. ATP + Aminoimidazole ribotide + HCO3- <=> ADP + Orthophosphate + 5-Carboxyamino-1-(5-phospho-D-ribosyl)imidazole (R07404, EC 6.3.4.18). Catalysed by 5-(carboxyamino)imidazole ribonucleotide synthase: IAI58_16420.
  5-Carboxyamino-1-(5-phospho-D-ribosyl)imidazole <=> 1-(5-Phospho-D-ribosyl)-5-amino-4-imidazolecarboxylate (R07405, EC 5.4.99.18). Catalysed by 5-(carboxyamino)imidazole ribonucleotide mutase: purE (IAI58_16415).
  1-(5-Phospho-D-ribosyl)-5-amino-4-imidazolecarboxylate <=> 1-(5'-Phosphoribosyl)-5-amino-4-(N-succinocarboxamide)-imidazole. ATP + 1-(5-Phospho-D-ribosyl)-5-amino-4-imidazolecarboxylate + L-Aspartate <=> ADP + Orthophosphate + 1-(5'-Phosphoribosyl)-5-amino-4-(N-succinocarboxamide)-imidazole (R04591, EC 6.3.2.6). Catalysed by phosphoribosylaminoimidazole-succinocarboxamide synthase: IAI58_00525.
  1-(5'-Phosphoribosyl)-5-amino-4-(N-succinocarboxamide)-imidazole <=> 1-(5'-Phosphoribosyl)-5-amino-4-imidazolecarboxamide. 1-(5'-Phosphoribosyl)-5-amino-4-(N-succinocarboxamide)-imidazole <=> Fumarate + 1-(5'-Phosphoribosyl)-5-amino-4-imidazolecarboxamide (R04559, EC 4.3.2.2). Catalysed by adenylosuccinate lyase: IAI58_14405.
  1-(5'-Phosphoribosyl)-5-amino-4-imidazolecarboxamide <=> 1-(5'-Phosphoribosyl)-5-formamido-4-imidazolecarboxamide. 10-Formyltetrahydrofolate + 1-(5'-Phosphoribosyl)-5-amino-4-imidazolecarboxamide <=> Tetrahydrofolate + 1-(5'-Phosphoribosyl)-5-formamido-4-imidazolecarboxamide (R04560, EC 2.1.2.3). Catalysed by phosphoribosylaminoimidazolecarboxamide formyltransferase / IMP cyclohydrolase: purH.
  (2S,3S)-3-Hydroxy-2-methylbutanoyl-CoA <=> 2-Methylbut-2-enoyl-CoA. (2S,3S)-3-Hydroxy-2-methylbutanoyl-CoA <=> 2-Methylbut-2-enoyl-CoA + H2O (R04204, EC 4.2.1.17). Catalysed by enoyl-CoA hydratase: IAI58_16880.
  2-Octaprenyl-6-methoxy-1,4-benzoquinone <=> 2-Octaprenyl-3-methyl-6-methoxy-1,4-benzoquinone. 2-Octaprenyl-6-methoxy-1,4-benzoquinone + S-Adenosyl-L-methionine <=> 2-Octaprenyl-3-methyl-6-methoxy-1,4-benzoquinone + S-Adenosyl-L-homocysteine (R04990). Catalysed by demethylmenaquinone methyltransferase / 2-methoxy-6-polyprenyl-1,4-benzoquinol methylase: IAI58_02805.
  2-Octaprenyl-3-methyl-5-hydroxy-6-methoxy-1,4-benzoquinone <=> Ubiquinone-8. 2-Octaprenyl-3-methyl-5-hydroxy-6-methoxy-1,4-benzoquinone + S-Adenosyl-L-methionine <=> Ubiquinone-8 + S-Adenosyl-L-homocysteine (R05614, EC 2.1.1.64). Catalysed by 2-polyprenyl-6-hydroxyphenyl methylase / 3-demethylubiquinone-9 3-methyltransferase: ubiG.
  Diplopterol <=> Squalene. Squalene + H2O <=> Diplopterol (R07323, EC 4.2.1.129). Catalysed by squalene-hopene/tetraprenyl-beta-curcumene cyclase: shc (IAI58_18595).
  dTDP-6-deoxy-beta-L-talose <=> dTDP-L-rhamnose (R10279, EC 5.1.3.25). Catalysed by dTDP-L-rhamnose 4-epimerase: IAI58_17280.
  UDP-glucose <=> D-Glucose 1-phosphate. UTP + D-Glucose 1-phosphate <=> Diphosphate + UDP-glucose (R00289, EC 2.7.7.9). Catalysed by UTP--glucose-1-phosphate uridylyltransferase: galU (IAI58_16645).
  D-Fructose <=> D-Fructose 6-phosphate. ATP + D-Fructose <=> ADP + D-Fructose 6-phosphate (R00760, EC 2.7.1.4). Catalysed by fructokinase: IAI58_01915.
  Sucrose <=> D-Fructose. Sucrose + H2O <=> D-Fructose + D-Glucose (R00801, EC 3.2.1.20). Catalysed by alpha-glucosidase: IAI58_15945.
  UDP-glucose <=> alpha,alpha'-Trehalose 6-phosphate. UDP-glucose + alpha-D-Glucose 6-phosphate <=> UDP + alpha,alpha'-Trehalose 6-phosphate (R02737, EC 2.4.1.15). Catalysed by trehalose 6-phosphate synthase: IAI58_00680, otsA (IAI58_09360).
  alpha,alpha'-Trehalose 6-phosphate <=> alpha,alpha-Trehalose. alpha,alpha'-Trehalose 6-phosphate + H2O <=> alpha,alpha-Trehalose + Orthophosphate (R02778, EC 3.1.3.12). Catalysed by trehalose 6-phosphate phosphatase: otsB (IAI58_00670).
  (S)-3-Methyl-2-oxopentanoic acid + Enzyme N6-(lipoyl)lysine <=> [Dihydrolipoyllysine-residue (2-methylpropanoyl)transferase] S-(2-methylbutanoyl)dihydrolipoyllysine + CO2 (R04225, EC 1.2.4.4). Catalysed by 2-oxoisovalerate dehydrogenase E1 component: IAI58_14680.
  Prephytoene diphosphate <=> all-trans-Phytoene + Diphosphate (R07270, EC 2.5.1.32). Catalysed by 15-cis-phytoene synthase: IAI58_06220, IAI58_10820.
  Enzyme N6-(dihydrolipoyl)lysine + NAD+ <=> Enzyme N6-(lipoyl)lysine + NADH + H+ (R07618, EC 1.8.1.4). Catalysed by dihydrolipoyl dehydrogenase: IAI58_05680, lpdA.

Other genes on the map
  IAI58_06730: pyruvate, phosphate dikinase [K01006; EC 2.7.9.1]
  plsX (IAI58_10560): phosphate acyltransferase PlsX [K03621; EC 2.3.1.274]

This pathway is Biosynthesis of secondary metabolites - Roseomonas marmotae.
KEGG pathway rmt01110

Modules complete in this genome
  Valine/isoleucine biosynthesis, pyruvate => valine / 2-oxobutanoate => isoleucine (M00019)
  Cysteine biosynthesis, serine => cysteine (M00021)
  Tryptophan biosynthesis, chorismate => tryptophan (M00023)
  Histidine biosynthesis, PRPP => histidine (M00026)
  Glyoxylate cycle (M00012)
  Threonine biosynthesis, aspartate => homoserine => threonine (M00018)
  Lycopene biosynthesis, geranylgeranyl-PP => lycopene (M00097)
  Trehalose biosynthesis, D-glucose-1P => trehalose (M00565)
  Leucine biosynthesis, 2-oxoisovalerate => 2-oxoisocaproate (M00432)
  Astaxanthin biosynthesis, beta-carotene => astaxanthin (M01044)
  Zeaxanthin biosynthesis, lycopene => beta-carotene => zeaxanthin (M01045)

Related pathways
  Glycolysis / Gluconeogenesis; Citrate cycle (TCA cycle); Pentose phosphate pathway; Ascorbate and aldarate metabolism; Ubiquinone and other terpenoid-quinone biosynthesis; Arginine biosynthesis; Purine metabolism; Alanine, aspartate and glutamate metabolism; Glycine, serine and threonine metabolism; Monobactam biosynthesis; Cysteine and methionine metabolism; Valine, leucine and isoleucine degradation; Valine, leucine and isoleucine biosynthesis; Lysine biosynthesis; Penicillin and cephalosporin biosynthesis; Carbapenem biosynthesis; Histidine metabolism; Tryptophan metabolism; Phenylalanine, tyrosine and tryptophan biosynthesis; Novobiocin biosynthesis; Phosphonate and phosphinate metabolism; Cyanoamino acid metabolism; Starch and sucrose metabolism; Streptomycin biosynthesis; Polyketide sugar unit biosynthesis; Acarbose and validamycin biosynthesis; Glycerophospholipid metabolism; Glyoxylate and dicarboxylate metabolism; Butanoate metabolism; Riboflavin metabolism; Pantothenate and CoA biosynthesis; Porphyrin metabolism; Terpenoid backbone biosynthesis; Carotenoid biosynthesis; Sesquiterpenoid and triterpenoid biosynthesis; Biosynthesis of various antibiotics; Biosynthesis of various plant secondary metabolites; Biosynthesis of siderophore group nonribosomal peptides; Biosynthesis of vancomycin group antibiotics
